One subsystem of AGORA2 Streptococcus agalactiae STIR CD 14, a genome-scale metabolic model of Streptococcus agalactiae STIR CD 14, version 2.01: 5 reactions and 10 genes.

1. acetolactate decarboxylase, EC 4.1.1.5
   (S)-2-Acetolactate + H+ -> (R)-Acetoin + CO2  (cytosol)
   Genes: SAG0124_RS118900 or WP_017647746.1

2. acetoin dehydrogenase complex, EC 2.3.1.190
   (R)-Acetoin + CoA + NAD+ <-> Acetaldehyde + Acetyl-CoA + H+ + NADH  (cytosol)
   Genes: SAG0124_RS116170 and SAG0124_RS116165 and SAG0124_RS116180 and SAG0124_RS116175

3. R R butanediol dehydrogenase, EC 1.1.1.4
   R R 2 3 Butanediol + NAD+ <-> (R)-Acetoin + H+ + NADH  (cytosol)
   Genes: SAG0124_RS114210

4. acetoacetyl-CoA reductase reversible
   Acetoacetyl-CoA + H+ + NADPH -> (S)-3-hydroxybutanoyl-CoA(4-) + NADP+  (cytosol)
   Genes: (WP_000153115.1 or SAG0124_RS112895) or (WP_000153115.1 or SAG0124_RS112895)

5. succinate-semialdehyde dehydrogenase (NAD), reversible, EC 1.2.1.16, 1.2.1.24
   H2O + NAD+ + Succinic semialdehyde <-> 2 H+ + NADH + Succinate  (cytosol)
   Genes: SAG0124_RS120015

Genes: SAG0124_RS118900, WP_017647746.1, SAG0124_RS116170, SAG0124_RS116165, SAG0124_RS116180, SAG0124_RS116175, SAG0124_RS114210, WP_000153115.1, SAG0124_RS112895, SAG0124_RS120015

Subsystem: Butanoate metabolism